# Biosynthesis of secondary metabolites - Gloeobacter kilaueensis (part 1 of 3)
KEGG pathway glj01110
Organism: Gloeobacter kilaueensis (Prokaryotes > Bacteria > Cyanobacteriota > Gloeobacter)
Genes are placed on KEGG's reference pathway by orthology. The organism may not use every step.
Class: Pathway map

Valine/isoleucine biosynthesis, pyruvate => valine / 2-oxobutanoate => isoleucine (module M00019, complete in this genome)
1) Pyruvate <=> (S)-2-Acetolactate. (S)-2-Acetolactate + CO2 <=> 2 Pyruvate (R00226, EC 2.2.1.6). Catalysed by acetolactate synthase I/II/III large subunit: ilvB (GKIL_3090), ilvB (GKIL_3119); acetolactate synthase I/III small subunit: ilvH (GKIL_3739).
2) (S)-2-Acetolactate <=> 3-Hydroxy-3-methyl-2-oxobutanoic acid (R05071, EC 1.1.1.86). Catalysed by ketol-acid reductoisomerase: ilvC (GKIL_0139).
3) 3-Hydroxy-3-methyl-2-oxobutanoic acid <=> (R)-2,3-Dihydroxy-3-methylbutanoate. (R)-2,3-Dihydroxy-3-methylbutanoate + NADP+ <=> 3-Hydroxy-3-methyl-2-oxobutanoic acid + NADPH + H+ (R04440, EC 1.1.1.86). Catalysed by ketol-acid reductoisomerase: ilvC.
Alternative to steps 2-3: (S)-2-Acetolactate => (R)-2,3-Dihydroxy-3-methylbutanoate. (R)-2,3-Dihydroxy-3-methylbutanoate + NADP+ <=> (S)-2-Acetolactate + NADPH + H+ (R04439, EC 1.1.1.86). Catalysed by ketol-acid reductoisomerase: ilvC.
4) (R)-2,3-Dihydroxy-3-methylbutanoate <=> 3-Methyl-2-oxobutanoic acid. (R)-2,3-Dihydroxy-3-methylbutanoate <=> 3-Methyl-2-oxobutanoic acid + H2O (R04441, EC 4.2.1.9). Catalysed by dihydroxy-acid dehydratase: ilvD (GKIL_3552).
5) 3-Methyl-2-oxobutanoic acid <=> L-Valine. L-Valine + 2-Oxoglutarate <=> 3-Methyl-2-oxobutanoic acid + L-Glutamate (R01214, EC 2.6.1.42). Catalysed by branched-chain amino acid aminotransferase: dat (GKIL_0490), ilvE (GKIL_3533).
6) New starting compound: 2-Oxobutanoate <=> (S)-2-Aceto-2-hydroxybutanoate. Pyruvate + 2-Oxobutanoate <=> (S)-2-Aceto-2-hydroxybutanoate + CO2 (R08648, EC 2.2.1.6). Catalysed by acetolactate synthase I/II/III large subunit: ilvB; acetolactate synthase I/III small subunit: ilvH.
7) (S)-2-Aceto-2-hydroxybutanoate <=> (R)-3-Hydroxy-3-methyl-2-oxopentanoate (R05069, EC 1.1.1.86). Catalysed by ketol-acid reductoisomerase: ilvC.
8) (R)-3-Hydroxy-3-methyl-2-oxopentanoate <=> (R)-2,3-Dihydroxy-3-methylpentanoate. (R)-2,3-Dihydroxy-3-methylpentanoate + NADP+ <=> (R)-3-Hydroxy-3-methyl-2-oxopentanoate + NADPH + H+ (R05068, EC 1.1.1.86). Catalysed by ketol-acid reductoisomerase: ilvC.
9) (R)-2,3-Dihydroxy-3-methylpentanoate <=> (S)-3-Methyl-2-oxopentanoic acid. (R)-2,3-Dihydroxy-3-methylpentanoate <=> (S)-3-Methyl-2-oxopentanoic acid + H2O (R05070, EC 4.2.1.9). Catalysed by dihydroxy-acid dehydratase: ilvD.
10) (S)-3-Methyl-2-oxopentanoic acid <=> L-Isoleucine. L-Isoleucine + 2-Oxoglutarate <=> (S)-3-Methyl-2-oxopentanoic acid + L-Glutamate (R02199, EC 2.6.1.42). Catalysed by branched-chain amino acid aminotransferase: dat, ilvE.

Heme biosynthesis, plants and bacteria, glutamate => heme (module M00121, complete in this genome)
1) L-Glutamate <=> L-Glutamyl-tRNA(Glu). tRNA(Glu) + L-Glutamate + ATP <=> L-Glutamyl-tRNA(Glu) + Diphosphate + AMP (R05578, EC 6.1.1.17). Catalysed by glutamyl-tRNA synthetase: gltX (GKIL_2295), gltX (GKIL_4424).
2) L-Glutamyl-tRNA(Glu) <=> (S)-4-Amino-5-oxopentanoate. L-Glutamyl-tRNA(Glu) + NADPH + H+ <=> (S)-4-Amino-5-oxopentanoate + tRNA(Glu) + NADP+ (R04109, EC 1.2.1.70). Catalysed by glutamyl-tRNA reductase: hemA (GKIL_0554).
3) (S)-4-Amino-5-oxopentanoate <=> 5-Aminolevulinate. 5-Aminolevulinate <=> (S)-4-Amino-5-oxopentanoate (R02272, EC 5.4.3.8). Catalysed by glutamate-1-semialdehyde 2,1-aminomutase: hemL (GKIL_2981).
4) 5-Aminolevulinate <=> Porphobilinogen. 2 5-Aminolevulinate <=> Porphobilinogen + 2 H2O (R00036, EC 4.2.1.24). Catalysed by porphobilinogen synthase: hemB (GKIL_0514).
5) Porphobilinogen <=> Hydroxymethylbilane. 4 Porphobilinogen + H2O <=> Hydroxymethylbilane + 4 Ammonia (R00084, EC 2.5.1.61). Catalysed by hydroxymethylbilane synthase: hemC (GKIL_1073).
6) Hydroxymethylbilane <=> Uroporphyrinogen III. Hydroxymethylbilane <=> Uroporphyrinogen III + H2O (R03165, EC 4.2.1.75). Catalysed by uroporphyrinogen III methyltransferase / synthase: cobA (GKIL_3523).
7) Uroporphyrinogen III <=> Coproporphyrinogen III. Uroporphyrinogen III <=> Coproporphyrinogen III + 4 CO2 (R03197, EC 4.1.1.37). Catalysed by uroporphyrinogen decarboxylase: hemE (GKIL_1291).
8) Coproporphyrinogen III <=> Protoporphyrinogen IX. Coproporphyrinogen III + Oxygen <=> Protoporphyrinogen IX + 2 CO2 + 2 H2O (R03220, EC 1.3.3.3). Catalysed by coproporphyrinogen III oxidase: hemF (GKIL_1292), hemF (GKIL_3618).
9) Protoporphyrinogen IX => Protoporphyrin. Protoporphyrinogen IX + 3 Oxygen <=> Protoporphyrin + 3 Hydrogen peroxide (R03222, EC 1.3.3.4). Catalysed by protoporphyrinogen/coproporphyrinogen III oxidase: hemY (GKIL_3541). Alternatively: Protoporphyrinogen IX + 3 Acceptor <=> Protoporphyrin + 3 Reduced acceptor (R12605, EC 1.3.99.-). Catalysed by protoporphyrinogen IX oxidase: GKIL_1915.
10) Protoporphyrin <=> Heme. Protoporphyrin + Fe2+ <=> Heme + 2 H+ (R00310, EC 4.98.1.1). Catalysed by protoporphyrin/coproporphyrin ferrochelatase: hemH (GKIL_3535).

Riboflavin biosynthesis, plants and bacteria, GTP => riboflavin/FMN/FAD (module M00125, complete in this genome)
1) GTP <=> 2,5-Diamino-6-(5-phospho-D-ribosylamino)pyrimidin-4(3H)-one. GTP + 4 H2O <=> Formate + 2,5-Diamino-6-(5-phospho-D-ribosylamino)pyrimidin-4(3H)-one + 2 Orthophosphate (R00425, EC 3.5.4.25). Catalysed by 3,4-dihydroxy 2-butanone 4-phosphate synthase / GTP cyclohydrolase II: ribBA (GKIL_1109).
2) 2,5-Diamino-6-(5-phospho-D-ribosylamino)pyrimidin-4(3H)-one <=> 5-Amino-6-(5'-phosphoribosylamino)uracil. 2,5-Diamino-6-(5-phospho-D-ribosylamino)pyrimidin-4(3H)-one + H2O <=> 5-Amino-6-(5'-phosphoribosylamino)uracil + Ammonia (R03459, EC 3.5.4.26). Catalysed by diaminohydroxyphosphoribosylaminopyrimidine deaminase / 5-amino-6-(5-phosphoribosylamino)uracil reductase: ribD (GKIL_1118).
3) 5-Amino-6-(5'-phosphoribosylamino)uracil <=> 5-Amino-6-(5'-phospho-D-ribitylamino)uracil. 5-Amino-6-(5'-phospho-D-ribitylamino)uracil + NADP+ <=> 5-Amino-6-(5'-phosphoribosylamino)uracil + NADPH + H+ (R03458, EC 1.1.1.193). Catalysed by diaminohydroxyphosphoribosylaminopyrimidine deaminase / 5-amino-6-(5-phosphoribosylamino)uracil reductase: ribD.
4) 5-Amino-6-(5'-phospho-D-ribitylamino)uracil <=> 5-Amino-6-(1-D-ribitylamino)uracil. 5-Amino-6-(5'-phospho-D-ribitylamino)uracil + H2O <=> 5-Amino-6-(1-D-ribitylamino)uracil + Orthophosphate (R07280, EC 3.1.3.104). Catalysed by FMN hydrolase / 5-amino-6-(5-phospho-D-ribitylamino)uracil phosphatase: GKIL_4471.
5) New starting compound: D-Ribulose 5-phosphate <=> L-3,4-Dihydroxybutan-2-one 4-phosphate. D-Ribulose 5-phosphate <=> L-3,4-Dihydroxybutan-2-one 4-phosphate + Formate (R07281, EC 4.1.99.12). Catalysed by 3,4-dihydroxy 2-butanone 4-phosphate synthase / GTP cyclohydrolase II: ribBA.
6) 5-Amino-6-(1-D-ribitylamino)uracil + L-3,4-Dihydroxybutan-2-one 4-phosphate <=> 6,7-Dimethyl-8-(D-ribityl)lumazine. 5-Amino-6-(1-D-ribitylamino)uracil + L-3,4-Dihydroxybutan-2-one 4-phosphate <=> 6,7-Dimethyl-8-(D-ribityl)lumazine + 2 H2O + Orthophosphate (R04457, EC 2.5.1.78). Catalysed by 6,7-dimethyl-8-ribityllumazine synthase: ribH (GKIL_3962).
7) 6,7-Dimethyl-8-(D-ribityl)lumazine <=> Riboflavin. 2 6,7-Dimethyl-8-(D-ribityl)lumazine <=> Riboflavin + 5-Amino-6-(1-D-ribitylamino)uracil (R00066, EC 2.5.1.9). Catalysed by riboflavin synthase: ribE (GKIL_0810).
8) Riboflavin <=> FMN. ATP + Riboflavin <=> ADP + FMN (R00549, EC 2.7.1.26). Catalysed by riboflavin kinase / FMN adenylyltransferase: ribF (GKIL_2142).
9) FMN <=> FAD. ATP + FMN <=> Diphosphate + FAD (R00161, EC 2.7.7.2). Catalysed by riboflavin kinase / FMN adenylyltransferase: ribF.

Lysine biosynthesis, DAP aminotransferase pathway, aspartate => lysine (module M00527, complete in this genome)
1) L-Aspartate <=> 4-Phospho-L-aspartate. ATP + L-Aspartate <=> ADP + 4-Phospho-L-aspartate (R00480, EC 2.7.2.4). Catalysed by aspartate kinase: lysC (GKIL_3437).
2) 4-Phospho-L-aspartate <=> L-Aspartate 4-semialdehyde. L-Aspartate 4-semialdehyde + Orthophosphate + NADP+ <=> 4-Phospho-L-aspartate + NADPH + H+ (R02291, EC 1.2.1.11). Catalysed by aspartate-semialdehyde dehydrogenase: asd (GKIL_4120).
3) L-Aspartate 4-semialdehyde <=> (2S,4S)-4-Hydroxy-2,3,4,5-tetrahydrodipicolinate. L-Aspartate 4-semialdehyde + Pyruvate <=> (2S,4S)-4-Hydroxy-2,3,4,5-tetrahydrodipicolinate + H2O (R10147, EC 4.3.3.7). Catalysed by 4-hydroxy-tetrahydrodipicolinate synthase: dapA (GKIL_4119).
4) (2S,4S)-4-Hydroxy-2,3,4,5-tetrahydrodipicolinate <=> 2,3,4,5-Tetrahydrodipicolinate. 2,3,4,5-Tetrahydrodipicolinate + NAD+ + H2O <=> (2S,4S)-4-Hydroxy-2,3,4,5-tetrahydrodipicolinate + NADH + H+ (R04198, EC 1.17.1.8). Catalysed by 4-hydroxy-tetrahydrodipicolinate reductase: dapB (GKIL_3497). Alternatively: 2,3,4,5-Tetrahydrodipicolinate + NADP+ + H2O <=> (2S,4S)-4-Hydroxy-2,3,4,5-tetrahydrodipicolinate + NADPH + H+ (R04199, EC 1.17.1.8). Catalysed by 4-hydroxy-tetrahydrodipicolinate reductase: dapB.
5) 2,3,4,5-Tetrahydrodipicolinate <=> LL-2,6-Diaminoheptanedioate. LL-2,6-Diaminoheptanedioate + 2-Oxoglutarate <=> 2,3,4,5-Tetrahydrodipicolinate + L-Glutamate + H2O (R07613, EC 2.6.1.83). Catalysed by LL-diaminopimelate aminotransferase: GKIL_3332.
6) LL-2,6-Diaminoheptanedioate <=> meso-2,6-Diaminoheptanedioate (R02735, EC 5.1.1.7). Catalysed by diaminopimelate epimerase: dapF (GKIL_1396).
7) meso-2,6-Diaminoheptanedioate <=> L-Lysine. meso-2,6-Diaminoheptanedioate <=> L-Lysine + CO2 (R00451, EC 4.1.1.20). Catalysed by diaminopimelate decarboxylase: lysA (GKIL_3601).

Tryptophan biosynthesis, chorismate => tryptophan (module M00023, complete in this genome)
1) Chorismate <=> Anthranilate. Chorismate + Ammonia <=> Anthranilate + Pyruvate + H2O (R00985, EC 4.1.3.27). Catalysed by anthranilate synthase component I: trpE (GKIL_3302); anthranilate synthase component II: trpG (GKIL_3096). Alternatively: Chorismate + L-Glutamine <=> Anthranilate + Pyruvate + L-Glutamate (R00986, EC 4.1.3.27). Catalysed by anthranilate synthase component I: trpE; anthranilate synthase component II: trpG.
2) Anthranilate <=> N-(5-Phospho-D-ribosyl)anthranilate. N-(5-Phospho-D-ribosyl)anthranilate + Diphosphate <=> Anthranilate + 5-Phospho-alpha-D-ribose 1-diphosphate (R01073, EC 2.4.2.18). Catalysed by anthranilate phosphoribosyltransferase: trpD (GKIL_4143).
3) N-(5-Phospho-D-ribosyl)anthranilate <=> 1-(2-Carboxyphenylamino)-1-deoxy-D-ribulose 5-phosphate (R03509, EC 5.3.1.24). Catalysed by phosphoribosylanthranilate isomerase: trpF (GKIL_2125).
4) 1-(2-Carboxyphenylamino)-1-deoxy-D-ribulose 5-phosphate <=> Indoleglycerol phosphate. 1-(2-Carboxyphenylamino)-1-deoxy-D-ribulose 5-phosphate <=> Indoleglycerol phosphate + CO2 + H2O (R03508, EC 4.1.1.48). Catalysed by indole-3-glycerol phosphate synthase: trpC (GKIL_1989).
5) Indoleglycerol phosphate <=> L-Tryptophan. L-Serine + Indoleglycerol phosphate <=> L-Tryptophan + D-Glyceraldehyde 3-phosphate + H2O (R02722, EC 4.2.1.20). Catalysed by tryptophan synthase alpha chain: trpA (GKIL_3214); tryptophan synthase beta chain: trpB (GKIL_4306).

Threonine biosynthesis, aspartate => homoserine => threonine (module M00018, complete in this genome)
1) L-Aspartate <=> 4-Phospho-L-aspartate. Reaction R00480 (lysC), as in step 1 of module M00527.
2) 4-Phospho-L-aspartate <=> L-Aspartate 4-semialdehyde. Reaction R02291 (asd), as in step 2 of module M00527.
3) L-Aspartate 4-semialdehyde <=> L-Homoserine. L-Homoserine + NAD+ <=> L-Aspartate 4-semialdehyde + NADH + H+ (R01773, EC 1.1.1.3). Catalysed by homoserine dehydrogenase: GKIL_2818. Alternatively: L-Homoserine + NADP+ <=> L-Aspartate 4-semialdehyde + NADPH + H+ (R01775, EC 1.1.1.3). Catalysed by homoserine dehydrogenase: GKIL_2818.
4) L-Homoserine <=> O-Phospho-L-homoserine. ATP + L-Homoserine <=> ADP + O-Phospho-L-homoserine (R01771, EC 2.7.1.39). Catalysed by homoserine kinase: thrB (GKIL_2312).
5) O-Phospho-L-homoserine <=> L-Threonine. O-Phospho-L-homoserine + H2O <=> L-Threonine + Orthophosphate (R01466, EC 4.2.3.1). Catalysed by threonine synthase: thrC (GKIL_2579), thrC (GKIL_2783), GKIL_4234.

Lycopene biosynthesis, geranylgeranyl-PP => lycopene (module M00097, complete in this genome)
1) Geranylgeranyl diphosphate <=> Prephytoene diphosphate. 2 Geranylgeranyl diphosphate <=> Diphosphate + Prephytoene diphosphate (R02065, EC 2.5.1.32). Catalysed by 15-cis-phytoene synthase: crtB (GKIL_0569).
2) Prephytoene diphosphate <=> 15-cis-Phytoene. Prephytoene diphosphate <=> Diphosphate + 15-cis-Phytoene (R04218, EC 2.5.1.32). Catalysed by 15-cis-phytoene synthase: crtB.
3) 15-cis-Phytoene <=> 15,9'-dicis-Phytofluene. Reaction R09653. No gene is listed for this step.
4) 15,9'-dicis-Phytofluene <=> 9,15,9'-tricis-zeta-Carotene. Reaction R09654. No gene is listed for this step.
5) 9,15,9'-tricis-zeta-Carotene <=> 9,9'-dicis-zeta-Carotene. Reaction R09655. No gene is listed for this step.
6) 9,9'-dicis-zeta-Carotene <=> 7,9,9'-tricis-Neurosporene. Reaction R09656. No gene is listed for this step.
7) 7,9,9'-tricis-Neurosporene <=> 7,9,7',9'-tetracis-Lycopene. Reaction R09658. No gene is listed for this step.
8) 7,9,7',9'-tetracis-Lycopene <=> Lycopene. Reaction R07512. No gene is listed for this step.
9) From the product of step 2: 15-cis-Phytoene <=> all-trans-Phytofluene. 15-cis-Phytoene + Acceptor <=> all-trans-Phytofluene + Reduced acceptor (R09692, EC 1.3.99.28, 1.3.99.29, 1.3.99.31). Catalysed by phytoene desaturase: crtN (GKIL_1835).
10) all-trans-Phytofluene <=> all-trans-zeta-Carotene. all-trans-Phytofluene + Acceptor <=> all-trans-zeta-Carotene + Reduced acceptor (R04787, EC 1.3.99.28, 1.3.99.29, 1.3.99.31). Catalysed by phytoene desaturase: crtN.
11) all-trans-zeta-Carotene <=> all-trans-Neurosporene. all-trans-zeta-Carotene + Reduced acceptor + Oxygen <=> all-trans-Neurosporene + 2 H2O + Acceptor (R04798, EC 1.3.99.26, 1.3.99.28, 1.3.99.31). Catalysed by phytoene desaturase: crtN.
12) all-trans-Neurosporene <=> Lycopene. all-trans-Neurosporene + Reduced acceptor + Oxygen <=> Lycopene + Acceptor + 2 H2O (R04800, EC 1.3.99.26, 1.3.99.31). Catalysed by phytoene desaturase: crtN.

Ornithine-ammonia cycle (module M00978, complete in this genome)
1) Ammonia <=> L-Glutamine. ATP + L-Glutamate + Ammonia <=> ADP + Orthophosphate + L-Glutamine (R00253, EC 6.3.1.2). Catalysed by glutamine synthetase: glnA (GKIL_1451).
2) L-Glutamine <=> Carbamoyl phosphate. 2 ATP + L-Glutamine + HCO3- + H2O <=> 2 ADP + Orthophosphate + L-Glutamate + Carbamoyl phosphate (R00575, EC 6.3.5.5). Catalysed by carbamoyl-phosphate synthase large subunit: carB (GKIL_2461); carbamoyl-phosphate synthase small subunit: carA (GKIL_3285).
3) Carbamoyl phosphate <=> L-Citrulline. Carbamoyl phosphate + L-Ornithine <=> Orthophosphate + L-Citrulline (R01398, EC 2.1.3.3). Catalysed by ornithine carbamoyltransferase: argF (GKIL_2565).
4) L-Citrulline <=> N-(L-Arginino)succinate. ATP + L-Citrulline + L-Aspartate <=> AMP + Diphosphate + N-(L-Arginino)succinate (R01954, EC 6.3.4.5). Catalysed by argininosuccinate synthase: argG (GKIL_0323).
5) N-(L-Arginino)succinate <=> L-Arginine. N-(L-Arginino)succinate <=> Fumarate + L-Arginine (R01086, EC 4.3.2.1). Catalysed by argininosuccinate lyase: argH (GKIL_1450).
6) L-Arginine <=> CO2 + Ammonia. L-Arginine + 2 H2O <=> L-Ornithine + CO2 + 2 Ammonia (R13308, EC 3.5.3.27). Catalysed by arginine dihydrolase / ornithine cyclodeaminase: GKIL_1230.

Pantothenate biosynthesis, valine/L-aspartate => pantothenate (module M00119, complete in this genome)
1) L-Valine <=> 3-Methyl-2-oxobutanoic acid. Reaction R01214 (dat, ilvE), as in step 5 of module M00019.
2) 3-Methyl-2-oxobutanoic acid <=> 2-Dehydropantoate. 5,10-Methylenetetrahydrofolate + 3-Methyl-2-oxobutanoic acid + H2O <=> Tetrahydrofolate + 2-Dehydropantoate (R01226, EC 2.1.2.11). Catalysed by 3-methyl-2-oxobutanoate hydroxymethyltransferase: panB (GKIL_1946).
3) 2-Dehydropantoate <=> (R)-Pantoate. (R)-Pantoate + NADP+ <=> 2-Dehydropantoate + NADPH + H+ (R02472, EC 1.1.1.169). Catalysed by 2-dehydropantoate 2-reductase: panE (GKIL_0183), panE (GKIL_1662).
4) New starting compound: L-Aspartate <=> beta-Alanine. L-Aspartate <=> beta-Alanine + CO2 (R00489, EC 4.1.1.11). Catalysed by aspartate 1-decarboxylase: panD (GKIL_3647); tyrosine decarboxylase / aspartate 1-decarboxylase: GKIL_0849.
5) (R)-Pantoate + beta-Alanine <=> Pantothenate. ATP + (R)-Pantoate + beta-Alanine <=> AMP + Diphosphate + Pantothenate (R02473, EC 6.3.2.1). Catalysed by pantoate ligase / CMP/dCMP kinase: panC (GKIL_1508).

Leucine biosynthesis, 2-oxoisovalerate => 2-oxoisocaproate (module M00432, complete in this genome)
1) 3-Methyl-2-oxobutanoic acid + Acetyl-CoA <=> alpha-Isopropylmalate. alpha-Isopropylmalate + CoA <=> Acetyl-CoA + 3-Methyl-2-oxobutanoic acid + H2O (R01213, EC 2.3.3.13). Catalysed by 2-isopropylmalate synthase: leuA (GKIL_1549), leuA (GKIL_3386).
2) alpha-Isopropylmalate <=> (2R,3S)-3-Isopropylmalate. alpha-Isopropylmalate <=> 2-Isopropylmaleate + H2O (R03968, EC 4.2.1.33). Catalysed by 3-isopropylmalate/(R)-2-methylmalate dehydratase large subunit: leuC (GKIL_0673); 3-isopropylmalate/(R)-2-methylmalate dehydratase small subunit: leuD (GKIL_0672). Then: (2R,3S)-3-Isopropylmalate <=> 2-Isopropylmaleate + H2O (R04001, EC 4.2.1.33). Catalysed by 3-isopropylmalate/(R)-2-methylmalate dehydratase large subunit: leuC; 3-isopropylmalate/(R)-2-methylmalate dehydratase small subunit: leuD.
3) (2R,3S)-3-Isopropylmalate => 4-Methyl-2-oxopentanoate. (2R,3S)-3-Isopropylmalate + NAD+ <=> (2S)-2-Isopropyl-3-oxosuccinate + NADH + H+ (R04426, EC 1.1.1.85). Catalysed by 3-isopropylmalate dehydrogenase: leuB (GKIL_1319). Then: 4-Methyl-2-oxopentanoate + CO2 <=> (2S)-2-Isopropyl-3-oxosuccinate (R01652). Non-enzymatic.

dTDP-L-Rha biosynthesis, Glc-1P => dTDP-L-Rha (module M00793, complete in this genome)
1) D-Glucose 1-phosphate <=> dTDP-glucose. dTTP + D-Glucose 1-phosphate <=> Diphosphate + dTDP-glucose (R02328, EC 2.7.7.24). Catalysed by glucose-1-phosphate thymidylyltransferase: rfbA (GKIL_3151).
2) dTDP-glucose <=> dTDP-4-oxo-6-deoxy-D-glucose. dTDP-glucose <=> dTDP-4-oxo-6-deoxy-D-glucose + H2O (R06513, EC 4.2.1.46). Catalysed by dTDP-glucose 4,6-dehydratase: rfbB (GKIL_3153).
3) dTDP-4-oxo-6-deoxy-D-glucose <=> dTDP-4-dehydro-beta-L-rhamnose (R06514, EC 5.1.3.13). Catalysed by dTDP-4-dehydrorhamnose 3,5-epimerase: rfbC (GKIL_0449).
4) dTDP-4-dehydro-beta-L-rhamnose <=> dTDP-L-rhamnose. dTDP-L-rhamnose + NADP+ <=> dTDP-4-dehydro-beta-L-rhamnose + NADPH + H+ (R02777, EC 1.1.1.133). Catalysed by dTDP-4-dehydrorhamnose reductase: rfbD (GKIL_3154), rfbD (GKIL_4436).

Cysteine biosynthesis, serine => cysteine (module M00021, complete in this genome)
1) L-Serine <=> O-Acetyl-L-serine. L-Serine + Acetyl-CoA <=> O-Acetyl-L-serine + CoA (R00586, EC 2.3.1.30). Catalysed by serine O-acetyltransferase: cysE (GKIL_2957).
2) O-Acetyl-L-serine + Hydrogen sulfide <=> L-Cysteine. O-Acetyl-L-serine + Hydrogen sulfide <=> L-Cysteine + Acetate (R00897, EC 2.5.1.47). Catalysed by cysteine synthase: cysK (GKIL_1200).

Tocopherol/tocotorienol biosynthesis, homogentisate + phytyl/geranylgeranyl-PP => tocopherol/tocotorienol (module M00112, partly present)
1) Phytyl diphosphate + Homogentisate <=> 2-Methyl-6-phytylquinol. Phytyl diphosphate + Homogentisate <=> 2-Methyl-6-phytylquinol + Diphosphate + CO2 (R07500, EC 2.5.1.115). Catalysed by homogentisate phytyltransferase / homogentisate geranylgeranyltransferase: ubiA (GKIL_2663).
2) 2-Methyl-6-phytylquinol <=> 2,3-Dimethyl-5-phytylquinol. Reaction R07501. No gene is listed for this step.
3) 2,3-Dimethyl-5-phytylquinol <=> gamma-Tocopherol (R07502, EC 5.5.1.24). Catalysed by tocopherol cyclase: GKIL_0805.
4) gamma-Tocopherol <=> alpha-Tocopherol. S-Adenosyl-L-methionine + gamma-Tocopherol <=> S-Adenosyl-L-homocysteine + alpha-Tocopherol (R07236, EC 2.1.1.95). Catalysed by tocopherol O-methyltransferase: ubiE (GKIL_0804).
5) From the product of step 1: 2-Methyl-6-phytylquinol <=> delta-Tocopherol (R07503, EC 5.5.1.24). Catalysed by tocopherol cyclase: GKIL_0805.
6) delta-Tocopherol <=> beta-Tocopherol. delta-Tocopherol + S-Adenosyl-L-methionine <=> beta-Tocopherol + S-Adenosyl-L-homocysteine (R07504, EC 2.1.1.95). Catalysed by tocopherol O-methyltransferase: ubiE.
7) From the substrate of step 1: Geranylgeranyl diphosphate + Homogentisate <=> 6-Geranylgeranyl-2-methylbenzene-1,4-diol. Geranylgeranyl diphosphate + Homogentisate <=> Diphosphate + 6-Geranylgeranyl-2-methylbenzene-1,4-diol + CO2 (R10708, EC 2.5.1.116). Catalysed by homogentisate phytyltransferase / homogentisate geranylgeranyltransferase: ubiA.
8) 6-Geranylgeranyl-2-methylbenzene-1,4-diol <=> 6-Geranylgeranyl-2,3-dimethylbenzene-1,4-diol. Reaction R10710. No gene is listed for this step.
9) 6-Geranylgeranyl-2,3-dimethylbenzene-1,4-diol <=> gamma-Tocotrienol. gamma-Tocotrienol <=> 6-Geranylgeranyl-2,3-dimethylbenzene-1,4-diol (R10624, EC 5.5.1.24). Catalysed by tocopherol cyclase: GKIL_0805.
10) gamma-Tocotrienol <=> alpha-Tocotrienol. S-Adenosyl-L-methionine + gamma-Tocotrienol <=> S-Adenosyl-L-homocysteine + alpha-Tocotrienol (R10491, EC 2.1.1.95). Catalysed by tocopherol O-methyltransferase: ubiE.
11) From the product of step 7: 6-Geranylgeranyl-2-methylbenzene-1,4-diol <=> delta-Tocotrienol. delta-Tocotrienol <=> 6-Geranylgeranyl-2-methylbenzene-1,4-diol (R10623, EC 5.5.1.24). Catalysed by tocopherol cyclase: GKIL_0805.
12) delta-Tocotrienol <=> beta-Tocotrienol. S-Adenosyl-L-methionine + delta-Tocotrienol <=> S-Adenosyl-L-homocysteine + beta-Tocotrienol (R10492, EC 2.1.1.95). Catalysed by tocopherol O-methyltransferase: ubiE.

Histidine biosynthesis, PRPP => histidine (module M00026, partly present)
1) 5-Phospho-alpha-D-ribose 1-diphosphate <=> 1-(5-Phospho-D-ribosyl)-ATP. 1-(5-Phospho-D-ribosyl)-ATP + Diphosphate <=> ATP + 5-Phospho-alpha-D-ribose 1-diphosphate (R01071, EC 2.4.2.17). Catalysed by ATP phosphoribosyltransferase: hisG (GKIL_0370); ATP phosphoribosyltransferase regulatory subunit: hisZ (GKIL_4190).
2) 1-(5-Phospho-D-ribosyl)-ATP <=> Phosphoribosyl-AMP. 1-(5-Phospho-D-ribosyl)-ATP + H2O <=> Phosphoribosyl-AMP + Diphosphate (R04035, EC 3.6.1.31). Catalysed by phosphoribosyl-AMP cyclohydrolase / phosphoribosyl-ATP pyrophosphohydrolase: hisIE (GKIL_3501).
3) Phosphoribosyl-AMP <=> 5-(5-Phospho-D-ribosylaminoformimino)-1-(5-phosphoribosyl)-imidazole-4-carboxamide. Phosphoribosyl-AMP + H2O <=> 5-(5-Phospho-D-ribosylaminoformimino)-1-(5-phosphoribosyl)-imidazole-4-carboxamide (R04037, EC 3.5.4.19). Catalysed by phosphoribosyl-AMP cyclohydrolase / phosphoribosyl-ATP pyrophosphohydrolase: hisIE.
4) 5-(5-Phospho-D-ribosylaminoformimino)-1-(5-phosphoribosyl)-imidazole-4-carboxamide <=> N-(5'-Phospho-D-1'-ribulosylformimino)-5-amino-1-(5''-phospho-D-ribosyl)-4-imidazolecarboxamide (R04640, EC 5.3.1.16). Catalysed by phosphoribosylformimino-5-aminoimidazole carboxamide ribotide isomerase: hisA (GKIL_0432).
5) N-(5'-Phospho-D-1'-ribulosylformimino)-5-amino-1-(5''-phospho-D-ribosyl)-4-imidazolecarboxamide <=> D-erythro-1-(Imidazol-4-yl)glycerol 3-phosphate. N-(5'-Phospho-D-1'-ribulosylformimino)-5-amino-1-(5''-phospho-D-ribosyl)-4-imidazolecarboxamide + L-Glutamine <=> D-erythro-1-(Imidazol-4-yl)glycerol 3-phosphate + 1-(5'-Phosphoribosyl)-5-amino-4-imidazolecarboxamide + L-Glutamate (R04558, EC 4.3.2.10). Catalysed by imidazole glycerol-phosphate synthase subunit HisF: hisF (GKIL_1645); imidazole glycerol-phosphate synthase subunit HisH: hisH (GKIL_4396).
6) D-erythro-1-(Imidazol-4-yl)glycerol 3-phosphate <=> 3-(Imidazol-4-yl)-2-oxopropyl phosphate. D-erythro-1-(Imidazol-4-yl)glycerol 3-phosphate <=> 3-(Imidazol-4-yl)-2-oxopropyl phosphate + H2O (R03457, EC 4.2.1.19). Catalysed by imidazoleglycerol-phosphate dehydratase: hisB (GKIL_1940).
7) 3-(Imidazol-4-yl)-2-oxopropyl phosphate <=> L-Histidinol phosphate. L-Histidinol phosphate + 2-Oxoglutarate <=> 3-(Imidazol-4-yl)-2-oxopropyl phosphate + L-Glutamate (R03243, EC 2.6.1.9). Catalysed by histidinol-phosphate aminotransferase: hisC (GKIL_2513).
8) L-Histidinol phosphate <=> L-Histidinol. Reaction R03013. No gene is listed for this step.
9) L-Histidinol <=> L-Histidinal. L-Histidinol + NAD+ <=> L-Histidinal + NADH + H+ (R03012, EC 1.1.1.23). Catalysed by histidinol dehydrogenase: hisD (GKIL_2514).
10) L-Histidinal <=> L-Histidine. L-Histidinal + H2O + NAD+ <=> L-Histidine + NADH + H+ (R01163, EC 1.1.1.23). Catalysed by histidinol dehydrogenase: hisD.

C5 isoprenoid biosynthesis, non-mevalonate pathway (module M00096, partly present)
1) D-Glyceraldehyde 3-phosphate + Pyruvate <=> 1-Deoxy-D-xylulose 5-phosphate. Pyruvate + D-Glyceraldehyde 3-phosphate <=> 1-Deoxy-D-xylulose 5-phosphate + CO2 (R05636, EC 2.2.1.7). Catalysed by 1-deoxy-D-xylulose-5-phosphate synthase: dxs (GKIL_2504).
2) 1-Deoxy-D-xylulose 5-phosphate <=> 2-C-Methyl-D-erythritol 4-phosphate. 2-C-Methyl-D-erythritol 4-phosphate + NADP+ <=> 1-Deoxy-D-xylulose 5-phosphate + NADPH + H+ (R05688, EC 1.1.1.267). Catalysed by 1-deoxy-D-xylulose-5-phosphate reductoisomerase: dxr (GKIL_3692).
3) 2-C-Methyl-D-erythritol 4-phosphate <=> 4-(Cytidine 5'-diphospho)-2-C-methyl-D-erythritol. 2-C-Methyl-D-erythritol 4-phosphate + CTP <=> 4-(Cytidine 5'-diphospho)-2-C-methyl-D-erythritol + Diphosphate (R05633, EC 2.7.7.60). Catalysed by 2-C-methyl-D-erythritol 4-phosphate cytidylyltransferase: ispD (GKIL_2004).
4) 4-(Cytidine 5'-diphospho)-2-C-methyl-D-erythritol <=> 2-Phospho-4-(cytidine 5'-diphospho)-2-C-methyl-D-erythritol. 4-(Cytidine 5'-diphospho)-2-C-methyl-D-erythritol + ATP <=> 2-Phospho-4-(cytidine 5'-diphospho)-2-C-methyl-D-erythritol + ADP (R05634, EC 2.7.1.148). Catalysed by 4-diphosphocytidyl-2-C-methyl-D-erythritol kinase: ispE (GKIL_0654).
5) 2-Phospho-4-(cytidine 5'-diphospho)-2-C-methyl-D-erythritol <=> 2-C-Methyl-D-erythritol 2,4-cyclodiphosphate. 2-Phospho-4-(cytidine 5'-diphospho)-2-C-methyl-D-erythritol <=> 2-C-Methyl-D-erythritol 2,4-cyclodiphosphate + CMP (R05637, EC 4.6.1.12). Catalysed by 2-C-methyl-D-erythritol 2,4-cyclodiphosphate synthase: ispF (GKIL_3289).
